AGORA2 Campylobacter jejuni subsp jejuni LMG 23210: Fatty acid oxidation
Organism: Campylobacter jejuni subsp jejuni LMG 23210
3 reactions and 5 genes.

- Dodecanoyl-ACP (n-C12:0ACP) + H2O <=> acyl carrier protein + laurate + H+ in the cytosol. Fatty-Acyl-Acp Hydrolase (EC 3.1.2.14), no gene assigned.
- acyl carrier protein + Acetyl-CoA <=> Acetyl-ACP + CoA in the cytosol. Acetyl Coenzyme A Acp Transacylase (EC 2.3.1.38), encoded by (CJE95_RS06615 or CJE95_RS04255) and CJE95_RS08285.
- O2 + Palmitoyl-CoA (n-C16:0CoA) + All-trans-Retinol => Retinyl Palmitate + CoA + H2O in the cytosol. Palmitoyl-CoA:retinol O-acyltransferase, encoded by WP_002876118.1 or CJE95_RS03210.